Path2Models BMID000000140226: Glyoxylate and dicarboxylate metabolism
Organism: Streptococcus sanguinis (strain SK36)
13 reactions and 15 genes.
The model assigns no subsystems; reactions are grouped by the KEGG pathway of their KEGG reaction, so a group may be only a fragment of its pathway. Arrows are two-way because the pipeline did not curate directions.

reaction | equation | compartment | EC | gene rule | PMID
isocitrate hydro-lyase (cis-aconitate-forming) | H2O + cis-aconitate(3-) <=> isocitrate(3-) | intracellular | 4.2.1.3 | SSA_0702 | -
citrate hydro-lyase (cis-aconitate-forming) | H2O + cis-aconitate(3-) <=> citrate | intracellular | 4.2.1.3, 4.2.1.4 | SSA_0702 or MetaCyc_GHEN_709_MONOMER | -
acetyl-CoA:oxaloacetate C-acetyltransferase (thioester-hydrolysing) | H2O + acetyl-CoA(4-) + oxaloacetate <=> H(+) + CoA + citrate | intracellular | 2.3.3.1, 2.3.3.3, 4.1.3.7 | SSA_0703 or MetaCyc_GHEN_710_MONOMER | -
L-Glutamate:ammonia ligase (ADP-forming) | H(+) + L-glutamine zwitterion + ADP + phosphate <=> NH4(+) + ATP + L-glutamate | intracellular | 6.3.1.2 | SSA_0307 or MetaCyc_GHEN_335_MONOMER | -
glycine synthase | glycine + (6S)-5,6,7,8-tetrahydrofolate + NAD(+) <=> NADH(2-) + CO(2) + NH4(+) + (6R)-5,10-methylenetetrahydrofolate | intracellular | 1.4.4.2, 1.8.1.4, 2.1.2.10 | MetaCyc_GHEN_1153_MONOMER | -
Formate:NAD+ oxidoreductase | formate + NAD(+) <=> NADH(2-) + CO(2) | intracellular | 1.2.1.2 | - | -
(S)-malate:NAD+ oxidoreductase | H(+) + NADH(2-) + oxaloacetate <=> NAD(+) + (S)-malate | intracellular | 1.1.1.299, 1.1.1.37, 1.1.1.38 | MetaCyc_GHEN_1198_MONOMER | -
5,10-Methylenetetrahydrofolate:glycine hydroxymethyltransferase | (6R)-5,10-methylenetetrahydrofolate + H2O + glycine <=> L-serine + (6S)-5,6,7,8-tetrahydrofolate | intracellular | 2.1.2.1 | SSA_1155 or MetaCyc_GHEN_1136_MONOMER | -
L-Serine:glyoxylate aminotransferase | L-serine + glyoxylate <=> glycine + 3-hydroxypyruvate | intracellular | 2.6.1.45 | SSA_1155 | -
10-Formyltetrahydrofolate amidohydrolase | H2O + 10-formyltetrahydrofolate(2-) <=> H(+) + formate + (6S)-5,6,7,8-tetrahydrofolate | intracellular | 3.5.1.10 | - | -
ATP:(R)-glycerate 3-phosphotransferase | H(+) + 3-phospho-D-glycerate + ADP <=> D-glycerate + ATP | intracellular | 2.7.1.31 | SSA_0883 or MetaCyc_GHEN_881_MONOMER | -
2-Phosphoglycolate phosphohydrolase | H2O + 2-phosphonatoglycolate(3-) <=> glycolate + phosphate | intracellular | 3.1.3.18 | SSA_2363 or MetaCyc_GHEN_875_MONOMER or MetaCyc_GHEN_2325_MONOMER | -
hydrogen-peroxide:hydrogen-peroxide oxidoreductase | 2 H2O + dioxygen <=> 2 hydrogen peroxide | intracellular | 1.11.1.21, 1.11.1.6 | - | -